One subsystem of AGORA2 Agrobacterium tumefaciens str Cherry 2E 2 2, a genome-scale metabolic model of Agrobacterium tumefaciens str Cherry 2E 2 2, version 2.01: 18 reactions and 25 genes.

1. ATP phosphoribosyltransferase, EC 2.4.2.17
   ATP + 5-Phospho-alpha-D-ribose 1-diphosphate -> Diphosphate + 1-(5-Phosphoribosyl)-ATP  (cytosol)
   Genes: 1281779.3.181_2.peg or 1281779.3.182_1.peg

2. phosphoribosyl-ATP pyrophosphatase, EC 3.6.1.31
   Water + 1-(5-Phosphoribosyl)-ATP -> proton + Diphosphate + 1-(5-Phosphoribosyl)-AMP  (cytosol)
   Genes: 1281779.3.1828_4.peg

3. phosphoribosyl-AMP cyclohydrolase, EC 3.5.4.19
   Water + 1-(5-Phosphoribosyl)-AMP -> 1-(5-Phosphoribosyl)-5-[(5-phosphoribosylamino)methylideneamino]imidazole-4-carboxamide  (cytosol)
   Genes: 1281779.3.3961_5.peg

4. 1-(5-phosphoribosyl)-5-[(5-phosphoribosylamino)methylideneamino)imidazole-4-carboxamide isomerase, EC 5.3.1.16
   1-(5-Phosphoribosyl)-5-[(5-phosphoribosylamino)methylideneamino]imidazole-4-carboxamide <-> 5-[(5-phospho-1-deoxyribulos-1-ylamino)methylideneamino]-1-(5-phosphoribosyl)imidazole-4-carboxamide  (cytosol)
   Genes: 1281779.3.1830_6.peg

5. Imidazole-glycerol-3-phosphate synthase, EC 2.4.2.-
   L-glutamine + 5-[(5-phospho-1-deoxyribulos-1-ylamino)methylideneamino]-1-(5-phosphoribosyl)imidazole-4-carboxamide -> 5-Amino-1-(5-Phospho-D-ribosyl)imidazole-4-carboxamide + D-erythro-1-(Imidazol-4-yl)glycerol 3-phosphate + L-glutamate + proton  (cytosol)
   Genes: 1281779.3.1831_7.peg

6. imidazoleglycerol-phosphate dehydratase, EC 4.2.1.19
   D-erythro-1-(Imidazol-4-yl)glycerol 3-phosphate -> Water + 3-(Imidazol-4-yl)-2-oxopropyl phosphate  (cytosol)
   Genes: 1281779.3.1833_8.peg

7. Histidinol-phosphate aminotransferase (EC 2.6.1.9)
   2-Oxoglutarate + L-Histidinol phosphate <-> L-glutamate + 3-(Imidazol-4-yl)-2-oxopropyl phosphate  (cytosol)
   Genes: 1281779.3.4498_9.peg

8. Nforglu[c] amidohydrolase, EC 3.5.1.68
   Water + N-Formyl-L-glutamate <-> Formate + L-glutamate  (cytosol)
   Genes: H009_RS01940 or H009_RS01710

9. histidinol-phosphatase, EC 3.1.3.15
   Water + L-Histidinol phosphate -> L-Histidinol + hydrogenphosphate  (cytosol)
   Genes: 1281779.3.353_12.peg

10. histidinol dehydrogenase, EC 1.1.1.23
   Water + L-Histidinol + 2 Nicotinamide adenine dinucleotide -> 3 proton + L-histidine + 2 Nicotinamide adenine dinucleotide - reduced  (cytosol)
   Genes: 1281779.3.10_15.peg

11. Histidase, EC 4.3.1.3
   L-histidine -> Ammonium + Urocanate  (cytosol)
   Genes: H009_RS01115 or H009_RS01945

12. Urocanase, EC 4.2.1.49
   Water + Urocanate -> 4-Imidazolone-5-propanoate  (cytosol)
   Genes: H009_RS01935

13. Imidazolonepropionase, EC 3.5.2.7
   4-Imidazolone-5-propanoate + Water -> N-Formimidoyl-L-glutamate + proton  (cytosol)
   Genes: H009_RS01950

14. N-Formimino-L-glutamate iminohydrolase, EC 3.5.3.8
   N-Formimidoyl-L-glutamate + Water + proton <-> N-Formyl-L-glutamate + Ammonium  (cytosol)
   Genes: H009_RS01955

15. L-histidinol:NAD+ oxidoreductase
   L-Histidinol + Nicotinamide adenine dinucleotide <-> proton + L-Histidinal + Nicotinamide adenine dinucleotide - reduced  (cytosol)
   Genes: H009_RS00045

16. L-histidinal:NAD+ oxidoreductase
   Water + L-Histidinal + Nicotinamide adenine dinucleotide -> 2 proton + L-histidine + Nicotinamide adenine dinucleotide - reduced  (cytosol)
   Genes: H009_RS00045

17. Imidazole Acetaldeyde Dehydrogenase, EC 1.2.1.3
   Water + imidazole-4-acetaldehyde + Nicotinamide adenine dinucleotide -> 2 proton + imidazol-4-ylacetate + Nicotinamide adenine dinucleotide - reduced  (cytosol)
   Genes: H009_RS16930 or H009_RS01065 or H009_RS23695 or H009_RS16545 or H009_RS06320

18. iad[c] amidohydrolase, EC 3.5.1.4
   Water + Indole-3-acetamide -> indole-3-acetate + Ammonium  (cytosol)
   Genes: H009_RS15305 or H009_RS06240

Subsystem: Histidine metabolism